# Flagellar assembly - Flavobacterium sp. WV_118_3
KEGG pathway flr02040
Organism: Flavobacterium sp. WV_118_3 (Prokaryotes > Bacteria > Bacteroidota > Flavobacterium)
Derived from the reference map by orthology, which does not show that the pathway is active here.
Only part of this genome's gene assignments is listed here.
Class: Cellular Processes > Cell motility

## Genes
  rpoN (ABFU83_13495): RNA polymerase sigma-54 factor [K03092]
